One subsystem of GCA_900475675.1 (dienerlab/2026_strain_course), a genome-scale metabolic model of an organism or community that the file does not name: 8 reactions and 6 genes.

1. hydrogen-carbonate:L-glutamine amido-ligase (ADP-forming, carbamate-phosphorylating), EC 6.3.5.5
   H2O + 2 ATP + L-Glutamine + H2CO3 => Phosphate + 2 H+ + 2 ADP + L-Glutamate + Carbamoylphosphate  (cytosol)
   Genes: LS483403_1_1021 and LS483403_1_1022

2. Carbamoyl-phosphate:L-aspartate carbamoyltransferase, EC 2.1.3.2
   Carbamoylphosphate + L-Aspartate <=> Phosphate + H+ + N-Carbamoyl-L-aspartate  (cytosol)
   Genes: LS483403_1_1023

3. (S)-Dihydroorotate amidohydrolase, EC 3.5.2.3
   H2O + S-Dihydroorotate <=> H+ + N-Carbamoyl-L-aspartate  (cytosol)
   Genes: LS483403_1_692

4. rxn07456, EC 6.3.5.5
   2 ATP + NH3 + H2CO3 => Phosphate + 2 H+ + 2 ADP + Carbamoylphosphate  (cytosol)
   Genes: LS483403_1_1021 and LS483403_1_1022

5. (S)-dihydroorotate:quinone oxidoreductase, EC 1.3.98.1
   S-Dihydroorotate + Ubiquinone-8 => Orotate + Ubiquinol-8  (cytosol)

6. Orotidine-5'-phosphate:diphosphate phospho-alpha-D-ribosyl-transferase, EC 2.4.2.10
   PRPP + Orotate => PPi + H+ + Orotidylic acid  (cytosol)
   Genes: LS483403_1_689

7. orotidine-5'-phosphate carboxy-lyase (UMP-forming), EC 4.1.1.23
   H+ + Orotidylic acid => CO2 + UMP  (cytosol)
   Genes: LS483403_1_688

8. 5-fluorouridine monophosphate:diphosphate phospho-alpha-D-ribosyl-transferase, EC 2.4.2.10
   PRPP + 5-FU => PPi + 5-Fluorouridine monophosphate  (cytosol)
   Genes: LS483403_1_689

Genes: LS483403_1_1021, LS483403_1_1022, LS483403_1_688, LS483403_1_1023, LS483403_1_689, LS483403_1_692

Subsystem: UMP biosynthesis I